Drug metabolism - other enzymes in Felis catus
Subsystem of Path2Models BMID000000142153, a genome-scale metabolic model of Felis catus. It holds 28 reactions and 29 genes.
The model assigns no subsystems; reactions are grouped by the KEGG pathway of their KEGG reaction, so a group may be only a fragment of its pathway. Arrows are two-way because the pipeline did not curate directions.

reaction | equation | compartment | EC | gene rule | PMID
S-Adenosyl-L-methionine:thiopurine S-methyltransferase | H(+) + 6-methylthiopurine + S-adenosyl-L-homocysteine <-> purine-6-thiol + S-adenosyl-L-methionine | intracellular | 2.1.1.67 | TPMT | -
6-thioinosine 5'-monophosphate:diphosphate phospho-D-ribosyltransferase | purine-6-thiol + 5-phosphoribosyl diphosphate <-> diphosphate(3-) + 6-Thioinosine 5'-monophosphate | intracellular | 2.4.2.8 | LOC768284 | -
S-adenosyl-L-methionine:6-thioinosine 5'-monophosphate S-methyltransferase | H(+) + S-adenosyl-L-homocysteine + 6-Methylthioinosine-5'-monophosphate <-> S-adenosyl-L-methionine + 6-Thioinosine 5'-monophosphate | intracellular | 2.1.1.67 | TPMT | -
inosine triphosphate pyrophosphatase | H2O + 6-Thioinosine-5'-triphosphate <-> H(+) + diphosphate(3-) + 6-Thioinosine 5'-monophosphate | intracellular | 3.6.1.19 | ITPA | -
6-thioinosine 5'-monophosphate:NAD+ oxidoreductase | H2O + NAD(+) + 6-Thioinosine 5'-monophosphate <-> H(+) + NADH(2-) + 6-Thioxanthine 5'-monophosphate | intracellular | 1.1.1.205 | IMPDH2 or IMPDH1 | -
6-thioxanthine 5'-monophosphate:L-glutamine amido-ligase (AMP-forming) | H2O + ATP + L-glutamine zwitterion + 6-Thioxanthine 5'-monophosphate <-> 2 H(+) + diphosphate(3-) + AMP + L-glutamate + 6-Thioguanosine monophosphate | intracellular | 6.3.5.2 | GMPS | -
S-adenosyl-L-methionine:6-thioguanosine monophosphate S-methyltransferase | H(+) + S-adenosyl-L-homocysteine + 6-Methylthioguanosine monophosphate <-> S-adenosyl-L-methionine + 6-Thioguanosine monophosphate | intracellular | 2.1.1.67 | TPMT | -
6-thioguanosine monophosphate:diphosphate phospho-D-ribosyltransferase | diphosphate(3-) + 6-Thioguanosine monophosphate <-> Thioguanine + 5-phosphoribosyl diphosphate | intracellular | 2.4.2.8 | LOC768284 | -
6-methylthiopurine 5'-monophosphate ribonucleotide:diphosphate phospho-D-ribosyltransferase | 6-methylthiopurine + 5-phosphoribosyl diphosphate <-> diphosphate(3-) + 6-Methylthioinosine-5'-monophosphate | intracellular | 2.4.2.8 | LOC768284 | -
5-fluorouridine monophosphate:diphosphate phospho-alpha-D-ribosyl-transferase | 5-phosphoribosyl diphosphate + 5-FU <-> diphosphate(3-) + 5-Fluorouridine monophosphate | intracellular | 2.4.2.10, 2.4.2.9 | UMPS | -
ATP:5-fluorouridine 5'-phosphotransferase | ATP + 5-fluorouridine <-> ADP + 5-Fluorouridine monophosphate | intracellular | 2.7.1.48 | UCKL1 or UCK2 | -
6-mercaptopurin:oxygen oxidoreductase | 2 hydrogen peroxide + 6-Thiourate <-> purine-6-thiol + 2 H2O + 2 dioxygen | intracellular | 1.17.3.2 | XDH | -
R08225 | Succinic aldehyde + H2O + an oxidized flavoprotein + 5-FU <-> a reduced flavoprotein + dioxygen + Tegafur | intracellular | 1.14.14.1 | CYP2A13 | -
R08257 | glutaraldehyde + 2 H2O + 2 an oxidized flavoprotein + NPC <-> 2 a reduced flavoprotein + 2 dioxygen + Irinotecan | intracellular | 1.14.14.1 | CYP3A132 or CYP3A131 | -
R08256 | APC <-> Irinotecan | intracellular | 1.14.14.1 | CYP3A132 or CYP3A131 | -
R08255 | H2O + Irinotecan <-> SN-38 + 1,4'-Bipiperidine-1'-carboxylic acid | intracellular | 3.1.1.1 | CES2 or CES1 | -
R08259 | H(+) + UDP + SN-38G <-> SN-38 + UDP-alpha-D-glucuronate(3-) | intracellular | 2.4.1.17 | LOC101087059 or LOC101087662 or LOC101098790 or UGT1A1 or UGT1A3 | -
SN38 glucuronide glucuronosohydrolase | H2O + SN-38G <-> D-glucopyranuronate + SN-38 | intracellular | 3.2.1.31 | GUSB | -
R08258 | H2O + NPC <-> H(+) + 4-Amino-1-piperidinecarboxylic acid + SN-38 | intracellular | 3.1.1.1 | CES2 or CES1 | -
acetyl-CoA: isoniazid N-acetyltransferase | CoA + N'-acetylisoniazid <-> acetyl-CoA(4-) + isoniazide | intracellular | 2.3.1.5 | LOC101095575 | -
acetyl-CoA:acetylhydrazine N-acetyltransferase | CoA + N,N'-Diacetylhydrazine <-> acetyl-CoA(4-) + acetohydrazide | intracellular | 2.3.1.5 | LOC101095575 | -
5-fluorouridine:phosphate alpha-D-ribosyltransferase | 5-fluorouridine + phosphate <-> alpha-D-ribose 1-phosphate(2-) + 5-FU | intracellular | 2.4.2.3 | UPP1 | -
5,6-dihydro-5-fluorouracil:NADP+ 5-oxidoreductase | H(+) + NADPH + 5-FU <-> NADP(+) + 5,6-Dihydro-5-fluorouracil | intracellular | 1.3.1.1, 1.3.1.2 | DPYD | -
5,6-dihydro-5-fluorouracil amidohydrolase | H2O + 5,6-Dihydro-5-fluorouracil <-> H(+) + 2-Fluoro-3-ureidopropionic acid | intracellular | 3.5.2.2 | DPYS | -
alpha-fluoro-beta-ureidopropionic acid amidohydrolase | 2 H(+) + H2O + 2-Fluoro-3-ureidopropionic acid <-> alpha-Fluoro-beta-alanine + CO(2) + NH4(+) | intracellular | 3.5.1.6 | UPB1 | -
capecitabine hydrolase | H2O + capecitabine <-> pentan-1-ol + CO(2) + 5'-Deoxy-5-fluorocytidine | intracellular | 3.1.1.1 | CES2 or CES1 | -
5'-deoxy-5-fluorocytidine aminohydrolase | H(+) + H2O + 5'-Deoxy-5-fluorocytidine <-> NH4(+) + 5'-Deoxy-5-fluorouridine | intracellular | 3.5.4.5 | CDA | -
ATP:5-fluorodeoxyuridine 5'-phosphotransferase | H(+) + F-dUMP + ADP <-> ATP + 5-fluoro-2'-deoxyuridine | intracellular | 2.7.1.21 | TK2 or TK1 | -